Nicotinate and nicotinamide metabolism in Rahnella aquatilis HX2
Subsystem of KBase model GCF_000255535.1, a genome-scale metabolic model of Rahnella aquatilis HX2. It holds 14 reactions and 14 genes.
The model file names no subsystems; reactions are grouped by the subsystem or pathway that their identifiers have in BiGG, VMH, KEGG or MetaCyc, so a group may be only a fragment of its pathway.

1. Nicotinate D-ribonucleoside:orthophosphate ribosyltransferase (rxn01647_c0), EC 2.4.2.1
   Phosphate + Nicotinate D-ribonucleoside <-> H+ + Niacin + Ribose 1-phosphate  (cytosol)
   Genes: Q7S_RS19270
   KEGG R02295

2. Nicotinate D-ribonucleotide:diphosphate phosphoribosyltransferase (rxn01265_c0), EC 2.4.2.11
   PPi + Nicotinate ribonucleotide <-> PRPP + Niacin  (cytosol)
   Genes: Q7S_RS07410
   KEGG R01724

3. Nicotinate-nucleotide:pyrophosphate phosphoribosyltransferase (carboxylating) (rxn02402_c0), EC 2.4.2.19
   H+ + PRPP + Quinolinate -> CO2 + PPi + Nicotinate ribonucleotide  (cytosol)
   Genes: Q7S_RS18730
   KEGG R03348

4. ATP:nicotinamide-nucleotide adenylyltransferase (rxn02155_c0), EC 2.7.7.1, 2.7.7.18
   ATP + Nicotinate ribonucleotide <-> PPi + Deamido-NAD  (cytosol)
   Genes: Q7S_RS16025
   KEGG R03005

5. deamido-NAD+:ammonia ligase (AMP-forming) (rxn00138_c0), EC 6.3.1.5, 6.3.5.1
   ATP + NH3 + Deamido-NAD -> NAD + PPi + AMP + 2 H+  (cytosol)
   Genes: Q7S_RS10240
   KEGG R00189

6. N-Ribosylnicotinamide:orthophosphate ribosyltransferase (rxn01646_c0), EC 2.4.2.1
   Phosphate + N-Ribosylnicotinamide <-> H+ + Nicotinamide + Ribose 1-phosphate  (cytosol)
   Genes: Q7S_RS19270
   KEGG R02294

7. Nicotinamide amidohydrolase (rxn00938_c0), EC 3.5.1.19, 3.5.1.4
   H2O + Nicotinamide -> NH3 + Niacin  (cytosol)
   Genes: Q7S_RS10355
   KEGG R01268

8. NADPH:NAD+ oxidoreductase (B-specific) (rxn00083_c0), EC 1.6.1.1, 1.6.1.2, 1.6.1.3
   NAD + NADPH <-> NADH + NADP  (cytosol)
   Genes: Q7S_RS21745 or Q7S_RS11345 or Q7S_RS11340
   KEGG R00112

9. ATP:NAD+ 2'-phosphotransferase (rxn00077_c0), EC 2.7.1.23
   ATP + NAD <-> NADP + ADP + H+  (cytosol)
   Genes: Q7S_RS17210
   KEGG R00104

10. L-aspartate:oxygen oxidoreductase (rxn00338_c0), EC 1.4.3.16
   O2 + L-Aspartate -> H2O2 + H+ + Iminoaspartate  (cytosol)
   Genes: Q7S_RS17180
   KEGG R00481

11. glycerone phosphate:iminosuccinate alkyltransferase (cyclizing) (rxn02988_c0), EC 2.5.1.72
   Glycerone-phosphate + Iminoaspartate -> 2 H2O + Phosphate + Quinolinate  (cytosol)
   Genes: Q7S_RS15630
   KEGG R04292

12. Nicotinamide ribonucleotide phosphohydrolase (rxn01670_c0), EC 3.1.3.5
   H2O + Nicotinamide ribonucleotide -> Phosphate + N-Ribosylnicotinamide  (cytosol)
   Genes: Q7S_RS15475
   KEGG R02323

13. ATP:N-ribosylnicotinamide 5'-phosphotransferase (rxn01671_c0), EC 2.7.1.22
   ATP + N-Ribosylnicotinamide <-> ADP + H+ + Nicotinamide ribonucleotide  (cytosol)
   Genes: Q7S_RS19245
   KEGG R02324

14. ATP:nicotinamide-nucleotide adenylyltransferase (rxn00105_c0), EC 2.7.7.1, 2.7.7.18
   ATP + Nicotinamide ribonucleotide <-> NAD + PPi  (cytosol)
   Genes: Q7S_RS19245
   KEGG R00137